One subsystem of 1121308.8.PATRIC.KEGGprot.bhi (csbl/cdifficile_diet_interactions), a genome-scale metabolic model of an organism or community that the file does not name: 4 reactions and 4 genes.
The model file names no subsystems; reactions are grouped by the subsystem or pathway that their identifiers have in BiGG, VMH, KEGG or MetaCyc, so a group may be only a fragment of its pathway.
The model names genes by KEGG entries, such as cdf:CD630_04480. These are probably homologs, not this organism's own genes.

1. Ornithine Racemase, EC 5.1.1.10, 5.1.1.12, 5.1.1.9
   Ornithine <-> D-Ornithine  (cytosol)
   Genes: cdf:CD630_04480

2. D-Ornithine 4,5-aminomutase, EC 5.4.3.5
   D-Ornithine <-> 2,4-Diaminopentanoate  (cytosol)
   Genes: cdf:CD630_04460 or cdf:CD630_04450

3. D-Threo-2,4-Diaminopentanoate:Nadp+ Oxidoreductase(Deaminating), EC 1.4.1.12
   H2O + NADP + 2,4-Diaminopentanoate <-> 2-Amino-4-oxopentanoate + NADPH + NH3 + H+  (cytosol)
   Genes: cdf:CD630_04420

4. D-threo-2,4-diaminopentanoate:NAD+ oxidoreductase (deaminating), EC 1.4.1.12
   H2O + NAD + 2,4-Diaminopentanoate <-> NADH + NH3 + H+ + 2-Amino-4-oxopentanoate  (cytosol)
   Genes: cdf:CD630_04420

Subsystem: D-Arginine and D-ornithine metabolism